# Phosphatidylcholine Biosynthesis PC(14:0/20:3(5Z,8Z,11Z)) (SMP0086746, PW087765)

Organism: Rattus norvegicus
Category: Metabolite Pathway / Metabolic
Propagated by homology from PW015102

## Description
Phosphatidylcholines (PC) are a class of phospholipids that incorporate a phosphocholine headgroup into a diacylglycerol backbone. They are the most abundant phospholipid in eukaryotic cell membranes and has both structural and signalling roles. In eukaryotes, there exist two phosphatidylcholine biosynthesis pathways: the Kennedy pathway and the methylation pathway. The Kennedy pathway begins with the direct phosphorylation of free choline into phosphocholine followed by conversion into CDP-choline and subsequently phosphatidylcholine. It is the major synthesis route in animals. The methylation pathway involves the 3 successive methylations of phosphatidylethanolamine to form phosphatidylcholine. The first reaction of the Kennedy pathway involves the cytosol-localized enzyme choline/ethanolamine kinase catalyzing the conversion of choline into phosphocholine. Second, choline-phosphate cytidylyltransferase, localized to the endoplasmic reticulum membrane, catalyzes the conversion of phosphocholine to CDP-choline. Last, choline/ethanolaminephosphotransferase catalyzes phosphatidylcholine biosynthesis from CDP-choline. It requires either magnesium or manganese ions as cofactors. A parallel Kennedy pathway forms phosphatidylethanolamine from ethanolamine - the only difference being a different enzyme, ethanolamine-phosphate cytidylyltransferase, catalyzing the second step. Phosphatidylethanolamine is also synthesized from phosphatidylserine in the mitochondrial membrane by phosphatidylserine decarboxylase. Phosphatidylethanolamine funnels into the methylation pathway in which phosphatidylethanolamine N-methyltransferase (PEMT) then catalyzes three sequential N-methylation steps to convert phosphatidylethanolamine to phosphatidylcholine. PEMT uses S-adenosyl-L-methionine as a methyl donor.

## Steps
1. Ethanolamine + Adenosine triphosphate => Adenosine diphosphate + Hydrogen Ion + O-Phosphoethanolamine; catalyst: Choline/ethanolamine kinase (Chka); EC 2.7.1.82
2. Cytidine triphosphate + O-Phosphoethanolamine => CDP-Ethanolamine + Pyrophosphate; catalyst: Ethanolamine-phosphate cytidylyltransferase (Pcyt2); EC 2.7.7.14
3. CDP-Ethanolamine + DG(14:0/20:3(5Z,8Z,11Z)/0:0) => Cytidine monophosphate + PE(14:0/20:3(5Z,8Z,11Z)); catalyst: Cholinephosphotransferase 1 (Chpt1)
4. Transport: PE(14:0/20:3(5Z,8Z,11Z)) [Endoplasmic Reticulum Membrane] => PE(14:0/20:3(5Z,8Z,11Z)) [Mitochondrial membrane]
5. Transport: PE(14:0/20:3(5Z,8Z,11Z)) [Mitochondrial Inner Membrane] => PE(14:0/20:3(5Z,8Z,11Z)) [Mitochondrial membrane]
6. PE(14:0/20:3(5Z,8Z,11Z)) + S-Adenosylmethionine => S-Adenosylhomocysteine + PE-NMe(14:0/20:3(5Z,8Z,11Z)); catalyst: Phosphatidylethanolamine N-methyltransferase (Pemt)
7. PE-NMe(14:0/20:3(5Z,8Z,11Z)) + S-Adenosylmethionine => S-Adenosylhomocysteine + PE-NMe2(14:0/20:3(5Z,8Z,11Z)); catalyst: Phosphatidylethanolamine N-methyltransferase (Pemt); EC 2.1.1.71
8. PE-NMe2(14:0/20:3(5Z,8Z,11Z)) + S-Adenosylmethionine => S-Adenosylhomocysteine + PC(14:0/20:3(5Z,8Z,11Z)); catalyst: Phosphatidylethanolamine N-methyltransferase (Pemt); EC 2.1.1.71
9. Transport: PC(14:0/20:3(5Z,8Z,11Z)) [Endoplasmic Reticulum Membrane] => PC(14:0/20:3(5Z,8Z,11Z)) [Mitochondrial membrane]
10. Choline + Adenosine triphosphate => Adenosine diphosphate + Phosphorylcholine; catalyst: Choline/ethanolamine kinase (Chka)
11. Cytidine triphosphate + Phosphorylcholine => CDP-Choline + Pyrophosphate; catalyst: Choline-phosphate cytidylyltransferase (Pcyt1a); EC 2.7.7.15
12. CDP-Choline + DG(14:0/20:3(5Z,8Z,11Z)/0:0) => Cytidine monophosphate + Hydrogen Ion + PC(14:0/20:3(5Z,8Z,11Z)); catalyst: Cholinephosphotransferase 1 (Chpt1)
13. PS(14:0/20:3(5Z,8Z,11Z)) => PE(14:0/20:3(5Z,8Z,11Z)) + Carbon dioxide; catalyst: Phosphatidylserine decarboxylase proenzyme, mitochondrial (Pisd)

## Proteins
Phosphatidylethanolamine N-methyltransferase (Pemt, Q08388); Phosphatidylserine decarboxylase proenzyme, mitochondrial (Pisd, D3ZAW2); Choline-phosphate cytidylyltransferase A (Pcyt1a, P19836); Ethanolamine-phosphate cytidylyltransferase (Pcyt2, O88637); Choline kinase alpha (Chka, Q01134); Cholinephosphotransferase 1 (Chpt1, Q66H21)

## Metabolites
Adenosine diphosphate; Adenosine triphosphate; CDP-Choline; CDP-Ethanolamine; Carbon dioxide; Choline; Cytidine monophosphate; Cytidine triphosphate; DG(14:0/20:3(5Z,8Z,11Z)/0:0); Ethanolamine; Hydrogen Ion; O-Phosphoethanolamine; PC(14:0/20:3(5Z,8Z,11Z)); PE(14:0/20:3(5Z,8Z,11Z)); PE-NMe(14:0/20:3(5Z,8Z,11Z)); PE-NMe2(14:0/20:3(5Z,8Z,11Z)); PS(14:0/20:3(5Z,8Z,11Z)); Phosphorylcholine; Pyrophosphate; S-Adenosylhomocysteine; S-Adenosylmethionine

## References
PMID 10493918, PMID 15489334, PMID 22673903, PMID 2166941, PMID 8381041